Transport in Homo sapiens (part 38 of 100)
Subsystem of EC_HMR (SysBioChalmers/EnzymeConstrained_humanModels), a genome-scale metabolic model of Homo sapiens. It holds 22879 reactions.
The model file names no subsystems; reactions are grouped by the subsystem or pathway that their identifiers have in BiGG, VMH, KEGG or MetaCyc, so a group may be only a fragment of its pathway.

- 0.0190304 prot_Q92523 [peroxisome] + pmet_HMR_2752 [cytosol] → dihomo-gamma-linolenoyl-CoA [cytosol] + L-carnitine [cytosol]. (No3), no gene assigned.
- 0.0190304 prot_P50416 [peroxisome] + pmet_HMR_2755 [cytosol] → arachidonyl-CoA [cytosol] + L-carnitine [cytosol]. (No1), no gene assigned.
- 0.0190304 prot_Q8TCG5 [peroxisome] + pmet_HMR_2755 [cytosol] → arachidonyl-CoA [cytosol] + L-carnitine [cytosol]. (No2), no gene assigned.
- 0.0190304 prot_Q92523 [peroxisome] + pmet_HMR_2755 [cytosol] → arachidonyl-CoA [cytosol] + L-carnitine [cytosol]. (No3), no gene assigned.
- 0.0190304 prot_P50416 [peroxisome] + pmet_HMR_2759 [cytosol] → CoA [cytosol] + ocosatetraenoylcarnitine [cytosol]. (No1), no gene assigned.
- 0.0190304 prot_Q8TCG5 [peroxisome] + pmet_HMR_2759 [cytosol] → CoA [cytosol] + ocosatetraenoylcarnitine [cytosol]. (No2), no gene assigned.
- 0.0190304 prot_Q92523 [peroxisome] + pmet_HMR_2759 [cytosol] → CoA [cytosol] + ocosatetraenoylcarnitine [cytosol]. (No3), no gene assigned.
- 0.0190304 prot_P50416 [peroxisome] + pmet_HMR_2762 [cytosol] → (4Z,7Z,10Z,13Z,16Z)-docosapentaenoylcarnitine [cytosol] + CoA [cytosol]. (No1), no gene assigned.
- 0.0190304 prot_Q8TCG5 [peroxisome] + pmet_HMR_2762 [cytosol] → (4Z,7Z,10Z,13Z,16Z)-docosapentaenoylcarnitine [cytosol] + CoA [cytosol]. (No2), no gene assigned.
- 0.0190304 prot_Q92523 [peroxisome] + pmet_HMR_2762 [cytosol] → (4Z,7Z,10Z,13Z,16Z)-docosapentaenoylcarnitine [cytosol] + CoA [cytosol]. (No3), no gene assigned.
- 0.0190304 prot_P50416 [peroxisome] + pmet_HMR_2768 [cytosol] → CoA [cytosol] + eicosadienoylcarnitine [cytosol]. (No1), no gene assigned.
- 0.0190304 prot_Q8TCG5 [peroxisome] + pmet_HMR_2768 [cytosol] → CoA [cytosol] + eicosadienoylcarnitine [cytosol]. (No2), no gene assigned.
- 0.0190304 prot_Q92523 [peroxisome] + pmet_HMR_2768 [cytosol] → CoA [cytosol] + eicosadienoylcarnitine [cytosol]. (No3), no gene assigned.
- 0.0190304 prot_P50416 [peroxisome] + pmet_HMR_2771 [cytosol] → (13Z,16Z)-docosadienoylcarnitine [cytosol] + CoA [cytosol]. (No1), no gene assigned.
- 0.0190304 prot_Q8TCG5 [peroxisome] + pmet_HMR_2771 [cytosol] → (13Z,16Z)-docosadienoylcarnitine [cytosol] + CoA [cytosol]. (No2), no gene assigned.
- 0.0190304 prot_Q92523 [peroxisome] + pmet_HMR_2771 [cytosol] → (13Z,16Z)-docosadienoylcarnitine [cytosol] + CoA [cytosol]. (No3), no gene assigned.
- 0.0190304 prot_P50416 [peroxisome] + pmet_HMR_2774 [cytosol] → 10,13,16-docosatrienoylcarnitine [cytosol] + CoA [cytosol]. (No1), no gene assigned.
- 0.0190304 prot_Q8TCG5 [peroxisome] + pmet_HMR_2774 [cytosol] → 10,13,16-docosatrienoylcarnitine [cytosol] + CoA [cytosol]. (No2), no gene assigned.
- 0.0190304 prot_Q92523 [peroxisome] + pmet_HMR_2774 [cytosol] → 10,13,16-docosatrienoylcarnitine [cytosol] + CoA [cytosol]. (No3), no gene assigned.
- 0.0190304 prot_P50416 [peroxisome] + pmet_HMR_2877 [cytosol] → 12,15,18,21-tetracosatetraenoylcarnitine [cytosol] + CoA [cytosol]. (No1), no gene assigned.
- 0.0190304 prot_Q8TCG5 [peroxisome] + pmet_HMR_2877 [cytosol] → 12,15,18,21-tetracosatetraenoylcarnitine [cytosol] + CoA [cytosol]. (No2), no gene assigned.
- 0.0190304 prot_Q92523 [peroxisome] + pmet_HMR_2877 [cytosol] → 12,15,18,21-tetracosatetraenoylcarnitine [cytosol] + CoA [cytosol]. (No3), no gene assigned.
- 0.0190304 prot_P50416 [peroxisome] + pmet_HMR_3032 [cytosol] → L-carnitine [cytosol] + octanoyl-CoA [cytosol]. (No1), no gene assigned.
- 0.0190304 prot_Q8TCG5 [peroxisome] + pmet_HMR_3032 [cytosol] → L-carnitine [cytosol] + octanoyl-CoA [cytosol]. (No2), no gene assigned.
- 0.0190304 prot_Q92523 [peroxisome] + pmet_HMR_3032 [cytosol] → L-carnitine [cytosol] + octanoyl-CoA [cytosol]. (No3), no gene assigned.
- pmet_HMR_0161 [mitochondria] + 7.21501e-06 prot_P43155 [peroxisome] → butyryl-CoA [mitochondria] + L-carnitine [mitochondria]. (No1), no gene assigned.
- pmet_HMR_0161 [mitochondria] + 0.0190304 prot_P23786 [peroxisome] → butyryl-CoA [mitochondria] + L-carnitine [mitochondria]. (No2), no gene assigned.
- 7.21501e-06 prot_P43155 [peroxisome] + pmet_HMR_2593 [mitochondria] → acetyl-CoA [mitochondria] + L-carnitine [mitochondria]. (No1), no gene assigned.
- 0.0190304 prot_P23786 [peroxisome] + pmet_HMR_2593 [mitochondria] → acetyl-CoA [mitochondria] + L-carnitine [mitochondria]. (No2), no gene assigned.
- 7.21501e-06 prot_P43155 [peroxisome] + pmet_HMR_2598 [mitochondria] → L-carnitine [mitochondria] + propanoyl-CoA [mitochondria]. (No1), no gene assigned.
- 0.0190304 prot_P23786 [peroxisome] + pmet_HMR_2598 [mitochondria] → L-carnitine [mitochondria] + propanoyl-CoA [mitochondria]. (No2), no gene assigned.
- 7.21501e-06 prot_P43155 [peroxisome] + pmet_HMR_2601 [mitochondria] → L-carnitine [mitochondria] + malonyl-CoA [mitochondria]. (No1), no gene assigned.
- 0.0190304 prot_P23786 [peroxisome] + pmet_HMR_2601 [mitochondria] → L-carnitine [mitochondria] + malonyl-CoA [mitochondria]. (No2), no gene assigned.
- 7.21501e-06 prot_P43155 [peroxisome] + pmet_HMR_2604 [mitochondria] → lauroyl-CoA [mitochondria] + L-carnitine [mitochondria]. (No1), no gene assigned.
- 0.0190304 prot_P23786 [peroxisome] + pmet_HMR_2604 [mitochondria] → lauroyl-CoA [mitochondria] + L-carnitine [mitochondria]. (No2), no gene assigned.
- 7.21501e-06 prot_P43155 [peroxisome] + pmet_HMR_2607 [mitochondria] → L-carnitine [mitochondria] + tridecanoyl-CoA [mitochondria]. (No1), no gene assigned.
- 0.0190304 prot_P23786 [peroxisome] + pmet_HMR_2607 [mitochondria] → L-carnitine [mitochondria] + tridecanoyl-CoA [mitochondria]. (No2), no gene assigned.
- 7.21501e-06 prot_P43155 [peroxisome] + pmet_HMR_2610 [mitochondria] → L-carnitine [mitochondria] + myristoyl-CoA [mitochondria]. (No1), no gene assigned.
- 0.0190304 prot_P23786 [peroxisome] + pmet_HMR_2610 [mitochondria] → L-carnitine [mitochondria] + myristoyl-CoA [mitochondria]. (No2), no gene assigned.
- 7.21501e-06 prot_P43155 [peroxisome] + pmet_HMR_2613 [mitochondria] → CoA [mitochondria] + tetradecenoylcarnitine(5) [mitochondria]. (No1), no gene assigned.
- 0.0190304 prot_P23786 [peroxisome] + pmet_HMR_2613 [mitochondria] → CoA [mitochondria] + tetradecenoylcarnitine(5) [mitochondria]. (No2), no gene assigned.
- 7.21501e-06 prot_P43155 [peroxisome] + pmet_HMR_2618 [mitochondria] → CoA [mitochondria] + tetradecenoylcarnitine(7) [mitochondria]. (No1), no gene assigned.
- 0.0190304 prot_P23786 [peroxisome] + pmet_HMR_2618 [mitochondria] → CoA [mitochondria] + tetradecenoylcarnitine(7) [mitochondria]. (No2), no gene assigned.
- 7.21501e-06 prot_P43155 [peroxisome] + pmet_HMR_2622 [mitochondria] → CoA [mitochondria] + tetradecenoylcarnitine(9) [mitochondria]. (No1), no gene assigned.
- 0.0190304 prot_P23786 [peroxisome] + pmet_HMR_2622 [mitochondria] → CoA [mitochondria] + tetradecenoylcarnitine(9) [mitochondria]. (No2), no gene assigned.
- 7.21501e-06 prot_P43155 [peroxisome] + pmet_HMR_2625 [mitochondria] → L-carnitine [mitochondria] + pentadecanoyl-CoA [mitochondria]. (No1), no gene assigned.
- 0.0190304 prot_P23786 [peroxisome] + pmet_HMR_2625 [mitochondria] → L-carnitine [mitochondria] + pentadecanoyl-CoA [mitochondria]. (No2), no gene assigned.
- 7.21501e-06 prot_P43155 [peroxisome] + pmet_HMR_2630 [mitochondria] → L-carnitine [mitochondria] + palmitoyl-CoA [mitochondria]. (No1), no gene assigned.
- 0.0190304 prot_P23786 [peroxisome] + pmet_HMR_2630 [mitochondria] → L-carnitine [mitochondria] + palmitoyl-CoA [mitochondria]. (No2), no gene assigned.
- 7.21501e-06 prot_P43155 [peroxisome] + pmet_HMR_2635 [mitochondria] → CoA [mitochondria] + hexadecenoylcarnitine(9) [mitochondria]. (No1), no gene assigned.
- 0.0190304 prot_P23786 [peroxisome] + pmet_HMR_2635 [mitochondria] → CoA [mitochondria] + hexadecenoylcarnitine(9) [mitochondria]. (No2), no gene assigned.
- 7.21501e-06 prot_P43155 [peroxisome] + pmet_HMR_2640 [mitochondria] → L-carnitine [mitochondria] + palmitoleoyl-CoA [mitochondria]. (No1), no gene assigned.
- 0.0190304 prot_P23786 [peroxisome] + pmet_HMR_2640 [mitochondria] → L-carnitine [mitochondria] + palmitoleoyl-CoA [mitochondria]. (No2), no gene assigned.
- 7.21501e-06 prot_P43155 [peroxisome] + pmet_HMR_2646 [mitochondria] → heptadecanoyl-CoA [mitochondria] + L-carnitine [mitochondria]. (No1), no gene assigned.
- 0.0190304 prot_P23786 [peroxisome] + pmet_HMR_2646 [mitochondria] → heptadecanoyl-CoA [mitochondria] + L-carnitine [mitochondria]. (No2), no gene assigned.
- 7.21501e-06 prot_P43155 [peroxisome] + pmet_HMR_2650 [mitochondria] → CoA [mitochondria] + heptadecenoylcarnitine(7) [mitochondria]. (No1), no gene assigned.
- 0.0190304 prot_P23786 [peroxisome] + pmet_HMR_2650 [mitochondria] → CoA [mitochondria] + heptadecenoylcarnitine(7) [mitochondria]. (No2), no gene assigned.
- 7.21501e-06 prot_P43155 [peroxisome] + pmet_HMR_2653 [mitochondria] → CoA [mitochondria] + heptadecenoylcarnitine(8) [mitochondria]. (No1), no gene assigned.
- 0.0190304 prot_P23786 [peroxisome] + pmet_HMR_2653 [mitochondria] → CoA [mitochondria] + heptadecenoylcarnitine(8) [mitochondria]. (No2), no gene assigned.
- 7.21501e-06 prot_P43155 [peroxisome] + pmet_HMR_2656 [mitochondria] → L-carnitine [mitochondria] + stearoyl-CoA [mitochondria]. (No1), no gene assigned.
- 0.0190304 prot_P23786 [peroxisome] + pmet_HMR_2656 [mitochondria] → L-carnitine [mitochondria] + stearoyl-CoA [mitochondria]. (No2), no gene assigned.
- 7.21501e-06 prot_P43155 [peroxisome] + pmet_HMR_2659 [mitochondria] → CoA [mitochondria] + octadecenoylcarnitine(5) [mitochondria]. (No1), no gene assigned.
- 0.0190304 prot_P23786 [peroxisome] + pmet_HMR_2659 [mitochondria] → CoA [mitochondria] + octadecenoylcarnitine(5) [mitochondria]. (No2), no gene assigned.
- 7.21501e-06 prot_P43155 [peroxisome] + pmet_HMR_2662 [mitochondria] → cis-vaccenoyl-CoA [mitochondria] + L-carnitine [mitochondria]. (No1), no gene assigned.
- 0.0190304 prot_P23786 [peroxisome] + pmet_HMR_2662 [mitochondria] → cis-vaccenoyl-CoA [mitochondria] + L-carnitine [mitochondria]. (No2), no gene assigned.
- 7.21501e-06 prot_P43155 [peroxisome] + pmet_HMR_2665 [mitochondria] → L-carnitine [mitochondria] + oleoyl-CoA [mitochondria]. (No1), no gene assigned.
- 0.0190304 prot_P23786 [peroxisome] + pmet_HMR_2665 [mitochondria] → L-carnitine [mitochondria] + oleoyl-CoA [mitochondria]. (No2), no gene assigned.
- 7.21501e-06 prot_P43155 [peroxisome] + pmet_HMR_2668 [mitochondria] → (9E)-octadecenoylcarnitine [mitochondria] + CoA [mitochondria]. (No1), no gene assigned.
- 0.0190304 prot_P23786 [peroxisome] + pmet_HMR_2668 [mitochondria] → (9E)-octadecenoylcarnitine [mitochondria] + CoA [mitochondria]. (No2), no gene assigned.
- 7.21501e-06 prot_P43155 [peroxisome] + pmet_HMR_2671 [mitochondria] → CoA [mitochondria] + octadecenoylcarnitine(11) [mitochondria]. (No1), no gene assigned.
- 0.0190304 prot_P23786 [peroxisome] + pmet_HMR_2671 [mitochondria] → CoA [mitochondria] + octadecenoylcarnitine(11) [mitochondria]. (No2), no gene assigned.
- 7.21501e-06 prot_P43155 [peroxisome] + pmet_HMR_2674 [mitochondria] → (6Z,9Z)-octadecadienoylcarnitine [mitochondria] + CoA [mitochondria]. (No1), no gene assigned.
- 0.0190304 prot_P23786 [peroxisome] + pmet_HMR_2674 [mitochondria] → (6Z,9Z)-octadecadienoylcarnitine [mitochondria] + CoA [mitochondria]. (No2), no gene assigned.
- 7.21501e-06 prot_P43155 [peroxisome] + pmet_HMR_2677 [mitochondria] → L-carnitine [mitochondria] + nonadecanoyl-CoA [mitochondria]. (No1), no gene assigned.
- 0.0190304 prot_P23786 [peroxisome] + pmet_HMR_2677 [mitochondria] → L-carnitine [mitochondria] + nonadecanoyl-CoA [mitochondria]. (No2), no gene assigned.
- 7.21501e-06 prot_P43155 [peroxisome] + pmet_HMR_2680 [mitochondria] → eicosanoyl-CoA [mitochondria] + L-carnitine [mitochondria]. (No1), no gene assigned.
- 0.0190304 prot_P23786 [peroxisome] + pmet_HMR_2680 [mitochondria] → eicosanoyl-CoA [mitochondria] + L-carnitine [mitochondria]. (No2), no gene assigned.
- 7.21501e-06 prot_P43155 [peroxisome] + pmet_HMR_2683 [mitochondria] → CoA [mitochondria] + eicosenoylcarnitine(7) [mitochondria]. (No1), no gene assigned.
- 0.0190304 prot_P23786 [peroxisome] + pmet_HMR_2683 [mitochondria] → CoA [mitochondria] + eicosenoylcarnitine(7) [mitochondria]. (No2), no gene assigned.
- 7.21501e-06 prot_P43155 [peroxisome] + pmet_HMR_2686 [mitochondria] → CoA [mitochondria] + eicosenoylcarnitine(9) [mitochondria]. (No1), no gene assigned.
- 0.0190304 prot_P23786 [peroxisome] + pmet_HMR_2686 [mitochondria] → CoA [mitochondria] + eicosenoylcarnitine(9) [mitochondria]. (No2), no gene assigned.
- 7.21501e-06 prot_P43155 [peroxisome] + pmet_HMR_2689 [mitochondria] → CoA [mitochondria] + eicosenoylcarnitine(11) [mitochondria]. (No1), no gene assigned.
- 0.0190304 prot_P23786 [peroxisome] + pmet_HMR_2689 [mitochondria] → CoA [mitochondria] + eicosenoylcarnitine(11) [mitochondria]. (No2), no gene assigned.
- 7.21501e-06 prot_P43155 [peroxisome] + pmet_HMR_2692 [mitochondria] → (8Z,11Z)-eicosadienoylcarnitine [mitochondria] + CoA [mitochondria]. (No1), no gene assigned.
- 0.0190304 prot_P23786 [peroxisome] + pmet_HMR_2692 [mitochondria] → (8Z,11Z)-eicosadienoylcarnitine [mitochondria] + CoA [mitochondria]. (No2), no gene assigned.
- 7.21501e-06 prot_P43155 [peroxisome] + pmet_HMR_2697 [mitochondria] → (5Z,8Z,11Z)-eicosatrienoylcarnitine [mitochondria] + CoA [mitochondria]. (No1), no gene assigned.
- 0.0190304 prot_P23786 [peroxisome] + pmet_HMR_2697 [mitochondria] → (5Z,8Z,11Z)-eicosatrienoylcarnitine [mitochondria] + CoA [mitochondria]. (No2), no gene assigned.
- 7.21501e-06 prot_P43155 [peroxisome] + pmet_HMR_2701 [mitochondria] → heneicosanoyl-CoA [mitochondria] + L-carnitine [mitochondria]. (No1), no gene assigned.
- 0.0190304 prot_P23786 [peroxisome] + pmet_HMR_2701 [mitochondria] → heneicosanoyl-CoA [mitochondria] + L-carnitine [mitochondria]. (No2), no gene assigned.
- 7.21501e-06 prot_P43155 [peroxisome] + pmet_HMR_2704 [mitochondria] → docosanoyl-CoA [mitochondria] + L-carnitine [mitochondria]. (No1), no gene assigned.
- 0.0190304 prot_P23786 [peroxisome] + pmet_HMR_2704 [mitochondria] → docosanoyl-CoA [mitochondria] + L-carnitine [mitochondria]. (No2), no gene assigned.
- 7.21501e-06 prot_P43155 [peroxisome] + pmet_HMR_2707 [mitochondria] → CoA [mitochondria] + docosenoylcarnitine [mitochondria]. (No1), no gene assigned.
- 0.0190304 prot_P23786 [peroxisome] + pmet_HMR_2707 [mitochondria] → CoA [mitochondria] + docosenoylcarnitine [mitochondria]. (No2), no gene assigned.
- 7.21501e-06 prot_P43155 [peroxisome] + pmet_HMR_2710 [mitochondria] → CoA [mitochondria] + docosenoylcarnitine(11) [mitochondria]. (No1), no gene assigned.
- 0.0190304 prot_P23786 [peroxisome] + pmet_HMR_2710 [mitochondria] → CoA [mitochondria] + docosenoylcarnitine(11) [mitochondria]. (No2), no gene assigned.
- 7.21501e-06 prot_P43155 [peroxisome] + pmet_HMR_2713 [mitochondria] → L-carnitine [mitochondria] + linolenoyl-CoA [mitochondria]. (No1), no gene assigned.
- 0.0190304 prot_P23786 [peroxisome] + pmet_HMR_2713 [mitochondria] → L-carnitine [mitochondria] + linolenoyl-CoA [mitochondria]. (No2), no gene assigned.
- 7.21501e-06 prot_P43155 [peroxisome] + pmet_HMR_2716 [mitochondria] → (6Z,9Z,12Z,15Z)-octadecatetraenoylcarnitine [mitochondria] + CoA [mitochondria]. (No1), no gene assigned.
- 0.0190304 prot_P23786 [peroxisome] + pmet_HMR_2716 [mitochondria] → (6Z,9Z,12Z,15Z)-octadecatetraenoylcarnitine [mitochondria] + CoA [mitochondria]. (No2), no gene assigned.
- 7.21501e-06 prot_P43155 [peroxisome] + pmet_HMR_2719 [mitochondria] → (8Z,11Z,14Z,17Z)-eicosatetraenoylcarnitine [mitochondria] + CoA [mitochondria]. (No1), no gene assigned.
- 0.0190304 prot_P23786 [peroxisome] + pmet_HMR_2719 [mitochondria] → (8Z,11Z,14Z,17Z)-eicosatetraenoylcarnitine [mitochondria] + CoA [mitochondria]. (No2), no gene assigned.
- 7.21501e-06 prot_P43155 [peroxisome] + pmet_HMR_2724 [mitochondria] → (5Z,8Z,11Z,14Z,17Z)-eicosapentaenoylcarnitine [mitochondria] + CoA [mitochondria]. (No1), no gene assigned.
- 0.0190304 prot_P23786 [peroxisome] + pmet_HMR_2724 [mitochondria] → (5Z,8Z,11Z,14Z,17Z)-eicosapentaenoylcarnitine [mitochondria] + CoA [mitochondria]. (No2), no gene assigned.
- 7.21501e-06 prot_P43155 [peroxisome] + pmet_HMR_2729 [mitochondria] → (7Z,10Z,13Z,16Z,19Z)-docosapentaenoylcarnitine [mitochondria] + CoA [mitochondria]. (No1), no gene assigned.
- 0.0190304 prot_P23786 [peroxisome] + pmet_HMR_2729 [mitochondria] → (7Z,10Z,13Z,16Z,19Z)-docosapentaenoylcarnitine [mitochondria] + CoA [mitochondria]. (No2), no gene assigned.
- 7.21501e-06 prot_P43155 [peroxisome] + pmet_HMR_2732 [mitochondria] → CoA [mitochondria] + docosahexaenoylcarnitine [mitochondria]. (No1), no gene assigned.
- 0.0190304 prot_P23786 [peroxisome] + pmet_HMR_2732 [mitochondria] → CoA [mitochondria] + docosahexaenoylcarnitine [mitochondria]. (No2), no gene assigned.
- 7.21501e-06 prot_P43155 [peroxisome] + pmet_HMR_2735 [mitochondria] → (11Z,14Z,17Z)-eicosatrienoylcarnitine [mitochondria] + CoA [mitochondria]. (No1), no gene assigned.
- 0.0190304 prot_P23786 [peroxisome] + pmet_HMR_2735 [mitochondria] → (11Z,14Z,17Z)-eicosatrienoylcarnitine [mitochondria] + CoA [mitochondria]. (No2), no gene assigned.
- 7.21501e-06 prot_P43155 [peroxisome] + pmet_HMR_2738 [mitochondria] → 13,16,19-docosatrienoylcarnitine [mitochondria] + CoA [mitochondria]. (No1), no gene assigned.
- 0.0190304 prot_P23786 [peroxisome] + pmet_HMR_2738 [mitochondria] → 13,16,19-docosatrienoylcarnitine [mitochondria] + CoA [mitochondria]. (No2), no gene assigned.
- 7.21501e-06 prot_P43155 [peroxisome] + pmet_HMR_2741 [mitochondria] → 10,13,16,19-docosatetraenoylcarnitine [mitochondria] + CoA [mitochondria]. (No1), no gene assigned.
- 0.0190304 prot_P23786 [peroxisome] + pmet_HMR_2741 [mitochondria] → 10,13,16,19-docosatetraenoylcarnitine [mitochondria] + CoA [mitochondria]. (No2), no gene assigned.
- 7.21501e-06 prot_P43155 [peroxisome] + pmet_HMR_2745 [mitochondria] → L-carnitine [mitochondria] + linoleoyl-CoA [mitochondria]. (No1), no gene assigned.
- 0.0190304 prot_P23786 [peroxisome] + pmet_HMR_2745 [mitochondria] → L-carnitine [mitochondria] + linoleoyl-CoA [mitochondria]. (No2), no gene assigned.
- 7.21501e-06 prot_P43155 [peroxisome] + pmet_HMR_2750 [mitochondria] → gamma-linolenoyl-CoA [mitochondria] + L-carnitine [mitochondria]. (No1), no gene assigned.
- 0.0190304 prot_P23786 [peroxisome] + pmet_HMR_2750 [mitochondria] → gamma-linolenoyl-CoA [mitochondria] + L-carnitine [mitochondria]. (No2), no gene assigned.
- 7.21501e-06 prot_P43155 [peroxisome] + pmet_HMR_2754 [mitochondria] → dihomo-gamma-linolenoyl-CoA [mitochondria] + L-carnitine [mitochondria]. (No1), no gene assigned.
- 0.0190304 prot_P23786 [peroxisome] + pmet_HMR_2754 [mitochondria] → dihomo-gamma-linolenoyl-CoA [mitochondria] + L-carnitine [mitochondria]. (No2), no gene assigned.
- 7.21501e-06 prot_P43155 [peroxisome] + pmet_HMR_2758 [mitochondria] → arachidonyl-CoA [mitochondria] + L-carnitine [mitochondria]. (No1), no gene assigned.
- 0.0190304 prot_P23786 [peroxisome] + pmet_HMR_2758 [mitochondria] → arachidonyl-CoA [mitochondria] + L-carnitine [mitochondria]. (No2), no gene assigned.
- 7.21501e-06 prot_P43155 [peroxisome] + pmet_HMR_2761 [mitochondria] → CoA [mitochondria] + ocosatetraenoylcarnitine [mitochondria]. (No1), no gene assigned.
- 0.0190304 prot_P23786 [peroxisome] + pmet_HMR_2761 [mitochondria] → CoA [mitochondria] + ocosatetraenoylcarnitine [mitochondria]. (No2), no gene assigned.
- 7.21501e-06 prot_P43155 [peroxisome] + pmet_HMR_2766 [mitochondria] → (4Z,7Z,10Z,13Z,16Z)-docosapentaenoylcarnitine [mitochondria] + CoA [mitochondria]. (No1), no gene assigned.
- 0.0190304 prot_P23786 [peroxisome] + pmet_HMR_2766 [mitochondria] → (4Z,7Z,10Z,13Z,16Z)-docosapentaenoylcarnitine [mitochondria] + CoA [mitochondria]. (No2), no gene assigned.
- 7.21501e-06 prot_P43155 [peroxisome] + pmet_HMR_2770 [mitochondria] → CoA [mitochondria] + eicosadienoylcarnitine [mitochondria]. (No1), no gene assigned.
- 0.0190304 prot_P23786 [peroxisome] + pmet_HMR_2770 [mitochondria] → CoA [mitochondria] + eicosadienoylcarnitine [mitochondria]. (No2), no gene assigned.
- 7.21501e-06 prot_P43155 [peroxisome] + pmet_HMR_2773 [mitochondria] → (13Z,16Z)-docosadienoylcarnitine [mitochondria] + CoA [mitochondria]. (No1), no gene assigned.
- 0.0190304 prot_P23786 [peroxisome] + pmet_HMR_2773 [mitochondria] → (13Z,16Z)-docosadienoylcarnitine [mitochondria] + CoA [mitochondria]. (No2), no gene assigned.
- 7.21501e-06 prot_P43155 [peroxisome] + pmet_HMR_2776 [mitochondria] → 10,13,16-docosatrienoylcarnitine [mitochondria] + CoA [mitochondria]. (No1), no gene assigned.
- 0.0190304 prot_P23786 [peroxisome] + pmet_HMR_2776 [mitochondria] → 10,13,16-docosatrienoylcarnitine [mitochondria] + CoA [mitochondria]. (No2), no gene assigned.
- (9E)-octadecenoylcarnitine [endoplasmic reticulum] + CoA [endoplasmic reticulum] + 7.21501e-06 prot_P43155 [peroxisome] → (9E)-octadecenoyl-CoA [endoplasmic reticulum] + L-carnitine [endoplasmic reticulum]. (No1), no gene assigned.
- (6Z,9Z)-octadecadienoylcarnitine [endoplasmic reticulum] + CoA [endoplasmic reticulum] + 7.21501e-06 prot_P43155 [peroxisome] → (6Z,9Z)-octadecadienoyl-CoA [endoplasmic reticulum] + L-carnitine [endoplasmic reticulum]. (No1), no gene assigned.
- 0.0190304 prot_P50416 [peroxisome] + pmet_HMR_2906 [cytosol] → L-carnitine [cytosol] + tricosanoyl-CoA [cytosol]. (No1), no gene assigned.
- 0.0190304 prot_Q8TCG5 [peroxisome] + pmet_HMR_2906 [cytosol] → L-carnitine [cytosol] + tricosanoyl-CoA [cytosol]. (No2), no gene assigned.
- 0.0190304 prot_Q92523 [peroxisome] + pmet_HMR_2906 [cytosol] → L-carnitine [cytosol] + tricosanoyl-CoA [cytosol]. (No3), no gene assigned.
- 0.0190304 prot_P50416 [peroxisome] + pmet_HMR_2909 [cytosol] → L-carnitine [cytosol] + tetracosanoyl-CoA [cytosol]. (No1), no gene assigned.
- 0.0190304 prot_Q8TCG5 [peroxisome] + pmet_HMR_2909 [cytosol] → L-carnitine [cytosol] + tetracosanoyl-CoA [cytosol]. (No2), no gene assigned.
- 0.0190304 prot_Q92523 [peroxisome] + pmet_HMR_2909 [cytosol] → L-carnitine [cytosol] + tetracosanoyl-CoA [cytosol]. (No3), no gene assigned.
- 0.0190304 prot_P50416 [peroxisome] + pmet_HMR_2912 [cytosol] → (15Z)-tetracosenoylcarnitine [cytosol] + CoA [cytosol]. (No1), no gene assigned.
- 0.0190304 prot_Q8TCG5 [peroxisome] + pmet_HMR_2912 [cytosol] → (15Z)-tetracosenoylcarnitine [cytosol] + CoA [cytosol]. (No2), no gene assigned.
- 0.0190304 prot_Q92523 [peroxisome] + pmet_HMR_2912 [cytosol] → (15Z)-tetracosenoylcarnitine [cytosol] + CoA [cytosol]. (No3), no gene assigned.
- 0.0190304 prot_P50416 [peroxisome] + pmet_HMR_2915 [cytosol] → hexacosanoyl-CoA [cytosol] + L-carnitine [cytosol]. (No1), no gene assigned.
- 0.0190304 prot_Q8TCG5 [peroxisome] + pmet_HMR_2915 [cytosol] → hexacosanoyl-CoA [cytosol] + L-carnitine [cytosol]. (No2), no gene assigned.
- 0.0190304 prot_Q92523 [peroxisome] + pmet_HMR_2915 [cytosol] → hexacosanoyl-CoA [cytosol] + L-carnitine [cytosol]. (No3), no gene assigned.
- 0.0190304 prot_P50416 [peroxisome] + pmet_HMR_2918 [cytosol] → hexacosenoyl-CoA [cytosol] + L-carnitine [cytosol]. (No1), no gene assigned.
- 0.0190304 prot_Q8TCG5 [peroxisome] + pmet_HMR_2918 [cytosol] → hexacosenoyl-CoA [cytosol] + L-carnitine [cytosol]. (No2), no gene assigned.
- 0.0190304 prot_Q92523 [peroxisome] + pmet_HMR_2918 [cytosol] → hexacosenoyl-CoA [cytosol] + L-carnitine [cytosol]. (No3), no gene assigned.
- 0.0190304 prot_P50416 [peroxisome] + pmet_HMR_2921 [cytosol] → (9Z,12Z,15Z,18Z,21Z)-tetracosapentaenoylcarnitine [cytosol] + CoA [cytosol]. (No1), no gene assigned.
- 0.0190304 prot_Q8TCG5 [peroxisome] + pmet_HMR_2921 [cytosol] → (9Z,12Z,15Z,18Z,21Z)-tetracosapentaenoylcarnitine [cytosol] + CoA [cytosol]. (No2), no gene assigned.
- 0.0190304 prot_Q92523 [peroxisome] + pmet_HMR_2921 [cytosol] → (9Z,12Z,15Z,18Z,21Z)-tetracosapentaenoylcarnitine [cytosol] + CoA [cytosol]. (No3), no gene assigned.
- 0.0190304 prot_P50416 [peroxisome] + pmet_HMR_2924 [cytosol] → (9Z,12Z,15Z,18Z)-tetracosatetraenoylcarnitine [cytosol] + CoA [cytosol]. (No1), no gene assigned.
- 0.0190304 prot_Q8TCG5 [peroxisome] + pmet_HMR_2924 [cytosol] → (9Z,12Z,15Z,18Z)-tetracosatetraenoylcarnitine [cytosol] + CoA [cytosol]. (No2), no gene assigned.
- 0.0190304 prot_Q92523 [peroxisome] + pmet_HMR_2924 [cytosol] → (9Z,12Z,15Z,18Z)-tetracosatetraenoylcarnitine [cytosol] + CoA [cytosol]. (No3), no gene assigned.
- 0.0190304 prot_P50416 [peroxisome] + pmet_HMR_2927 [cytosol] → (6Z,9Z,12Z,15Z,18Z)-tetracosapentaenoylcarnitine [cytosol] + CoA [cytosol]. (No1), no gene assigned.
- 0.0190304 prot_Q8TCG5 [peroxisome] + pmet_HMR_2927 [cytosol] → (6Z,9Z,12Z,15Z,18Z)-tetracosapentaenoylcarnitine [cytosol] + CoA [cytosol]. (No2), no gene assigned.
- 0.0190304 prot_Q92523 [peroxisome] + pmet_HMR_2927 [cytosol] → (6Z,9Z,12Z,15Z,18Z)-tetracosapentaenoylcarnitine [cytosol] + CoA [cytosol]. (No3), no gene assigned.
- 0.0190304 prot_P50416 [peroxisome] + pmet_HMR_2930 [cytosol] → (6Z,9Z,12Z,15Z,18Z,21Z)-tetracosahexaenoylcarnitine [cytosol] + CoA [cytosol]. (No1), no gene assigned.
- 0.0190304 prot_Q8TCG5 [peroxisome] + pmet_HMR_2930 [cytosol] → (6Z,9Z,12Z,15Z,18Z,21Z)-tetracosahexaenoylcarnitine [cytosol] + CoA [cytosol]. (No2), no gene assigned.
- 0.0190304 prot_Q92523 [peroxisome] + pmet_HMR_2930 [cytosol] → (6Z,9Z,12Z,15Z,18Z,21Z)-tetracosahexaenoylcarnitine [cytosol] + CoA [cytosol]. (No3), no gene assigned.
- pmet_HMR_0001 [extracellular] + 0.000245821 prot_Q99685 [peroxisome] → chylomicron remnant [extracellular] + 77243 TAG-chylomicron pool [extracellular]. (No1), no gene assigned.
- H2O [extracellular] + TAG-chylomicron pool [extracellular] + 4.66941e-07 prot_P06858 [peroxisome] → 1,2-diacylglycerol-chylomicron pool [extracellular] + fatty acid-chylomicron pool [extracellular]. (No1), no gene assigned.
- pmet_HMR_0001 [extracellular] + 0.000245821 prot_Q8N2K0 [peroxisome] → chylomicron remnant [extracellular] + 77243 TAG-chylomicron pool [extracellular]. (No2), no gene assigned.
- pmet_HMR_0001 [extracellular] + 0.000245821 prot_P18827 [peroxisome] → chylomicron remnant [extracellular] + 77243 TAG-chylomicron pool [extracellular]. (No3), no gene assigned.
- pmet_HMR_0001 [extracellular] + 0.000245821 prot_P98160 [peroxisome] → chylomicron remnant [extracellular] + 77243 TAG-chylomicron pool [extracellular]. (No4), no gene assigned.
- pmet_HMR_0001 [extracellular] + 0.000245821 prot_Q9BV23 [peroxisome] → chylomicron remnant [extracellular] + 77243 TAG-chylomicron pool [extracellular]. (No5), no gene assigned.
- pmet_HMR_0001 [extracellular] + 4.66941e-07 prot_P06858 [peroxisome] → chylomicron remnant [extracellular] + 77243 TAG-chylomicron pool [extracellular]. (No6), no gene assigned.
- pmet_HMR_0003 [extracellular] + 0.000252525 prot_P41247 [peroxisome] → 1-acylglycerol-chylomicron pool [extracellular] + fatty acid-chylomicron pool [extracellular]. (No1), no gene assigned.
- pmet_HMR_0003 [extracellular] + 3.47222e-07 prot_Q05469 [peroxisome] → 1-acylglycerol-chylomicron pool [extracellular] + fatty acid-chylomicron pool [extracellular]. (No2), no gene assigned.
- 1.41723e-07 prot_Q9NST1 [peroxisome] + pmet_HMR_0003 [extracellular] → 1-acylglycerol-chylomicron pool [extracellular] + fatty acid-chylomicron pool [extracellular]. (No3), no gene assigned.
- pmet_HMR_0003 [extracellular] + 0.000252525 prot_Q9Y5X9 [peroxisome] → 1-acylglycerol-chylomicron pool [extracellular] + fatty acid-chylomicron pool [extracellular]. (No4), no gene assigned.
- pmet_HMR_0003 [extracellular] + 0.000252525 prot_P22760 [peroxisome] → 1-acylglycerol-chylomicron pool [extracellular] + fatty acid-chylomicron pool [extracellular]. (No5), no gene assigned.
- pmet_HMR_0003 [extracellular] + 4.2735e-08 prot_Q9Y4D2 [peroxisome] → 1-acylglycerol-chylomicron pool [extracellular] + fatty acid-chylomicron pool [extracellular]. (No6), no gene assigned.
- pmet_HMR_0003 [extracellular] + 4.2735e-08 prot_Q8NCG7 [peroxisome] → 1-acylglycerol-chylomicron pool [extracellular] + fatty acid-chylomicron pool [extracellular]. (No7), no gene assigned.
- pmet_HMR_0003 [extracellular] + 0.000252525 prot_P11150 [peroxisome] → 1-acylglycerol-chylomicron pool [extracellular] + fatty acid-chylomicron pool [extracellular]. (No8), no gene assigned.
- pmet_HMR_0003 [extracellular] + 0.000252525 prot_P19835 [peroxisome] → 1-acylglycerol-chylomicron pool [extracellular] + fatty acid-chylomicron pool [extracellular]. (No9), no gene assigned.
- pmet_HMR_0003 [extracellular] + 0.000252525 prot_P16233 [peroxisome] → 1-acylglycerol-chylomicron pool [extracellular] + fatty acid-chylomicron pool [extracellular]. (No10), no gene assigned.
- pmet_HMR_0003 [extracellular] + 0.000252525 prot_Q96AD5 [peroxisome] → 1-acylglycerol-chylomicron pool [extracellular] + fatty acid-chylomicron pool [extracellular]. (No11), no gene assigned.
- pmet_HMR_0003 [extracellular] + 0.000252525 prot_P07098 [peroxisome] → 1-acylglycerol-chylomicron pool [extracellular] + fatty acid-chylomicron pool [extracellular]. (No12), no gene assigned.
- pmet_HMR_0003 [extracellular] + 4.2735e-08 prot_P54315 [peroxisome] → 1-acylglycerol-chylomicron pool [extracellular] + fatty acid-chylomicron pool [extracellular]. (No13), no gene assigned.
- pmet_HMR_0003 [extracellular] + 0.000252525 prot_Q17RR3 [peroxisome] → 1-acylglycerol-chylomicron pool [extracellular] + fatty acid-chylomicron pool [extracellular]. (No14), no gene assigned.
- 0.000245821 prot_Q99685 [peroxisome] + pmet_HMR_0005 [cytosol] → fatty acid-LD-TG1 pool [cytosol] + glycerol [cytosol]. (No1), no gene assigned.
- 0.000245821 prot_Q8N2K0 [peroxisome] + pmet_HMR_0005 [cytosol] → fatty acid-LD-TG1 pool [cytosol] + glycerol [cytosol]. (No2), no gene assigned.
- 0.000245821 prot_Q9BV23 [peroxisome] + pmet_HMR_0005 [cytosol] → fatty acid-LD-TG1 pool [cytosol] + glycerol [cytosol]. (No3), no gene assigned.
- pmet_HMR_0604 [cytosol] + 1.20773e-05 prot_P49619 [peroxisome] → ADP [cytosol] + phosphatidate-LD-TAG pool [cytosol]. (No1), no gene assigned.
- pmet_HMR_0604 [cytosol] + 1.20773e-05 prot_P23743 [peroxisome] → ADP [cytosol] + phosphatidate-LD-TAG pool [cytosol]. (No2), no gene assigned.
- pmet_HMR_0604 [cytosol] + 1.20773e-05 prot_Q16760 [peroxisome] → ADP [cytosol] + phosphatidate-LD-TAG pool [cytosol]. (No3), no gene assigned.
- pmet_HMR_0604 [cytosol] + 1.20773e-05 prot_Q86XP1 [peroxisome] → ADP [cytosol] + phosphatidate-LD-TAG pool [cytosol]. (No4), no gene assigned.
- pmet_HMR_0604 [cytosol] + 1.20773e-05 prot_Q9Y6T7 [peroxisome] → ADP [cytosol] + phosphatidate-LD-TAG pool [cytosol]. (No5), no gene assigned.
- pmet_HMR_0604 [cytosol] + 1.20773e-05 prot_P52824 [peroxisome] → ADP [cytosol] + phosphatidate-LD-TAG pool [cytosol]. (No6), no gene assigned.
- pmet_HMR_0604 [cytosol] + 1.20773e-05 prot_Q13574 [peroxisome] → ADP [cytosol] + phosphatidate-LD-TAG pool [cytosol]. (No7), no gene assigned.
- pmet_HMR_0604 [cytosol] + 1.20773e-05 prot_P52429 [peroxisome] → ADP [cytosol] + phosphatidate-LD-TAG pool [cytosol]. (No8), no gene assigned.
- pmet_HMR_0604 [cytosol] + 1.20773e-05 prot_O75912 [peroxisome] → ADP [cytosol] + phosphatidate-LD-TAG pool [cytosol]. (No9), no gene assigned.
- pmet_HMR_0605 [cytosol] + 0.239919 prot_Q96PD7 [peroxisome] → CoA [cytosol] + TAG-LD pool [cytosol]. (No1), no gene assigned.
- pmet_HMR_0605 [cytosol] + 0.00588512 prot_Q86VF5 [peroxisome] → CoA [cytosol] + TAG-LD pool [cytosol]. (No2), no gene assigned.
- pmet_HMR_0605 [cytosol] + 0.00588512 prot_Q96PD6 [peroxisome] → CoA [cytosol] + TAG-LD pool [cytosol]. (No3), no gene assigned.
- pmet_HMR_0605 [cytosol] + 0.00588512 prot_Q3SYC2 [peroxisome] → CoA [cytosol] + TAG-LD pool [cytosol]. (No4), no gene assigned.
- pmet_HMR_0605 [cytosol] + 0.239919 prot_O75907 [peroxisome] → CoA [cytosol] + TAG-LD pool [cytosol]. (No5), no gene assigned.
- 0.000252525 prot_P41247 [peroxisome] + pmet_HMR_0665 [cytosol] → 1,2-diacylglycerol-LD-TAG pool [cytosol] + fatty acid-LD-TG3 pool [cytosol]. (No1), no gene assigned.
- 3.47222e-07 prot_Q05469 [peroxisome] + pmet_HMR_0665 [cytosol] → 1,2-diacylglycerol-LD-TAG pool [cytosol] + fatty acid-LD-TG3 pool [cytosol]. (No2), no gene assigned.
- 1.41723e-07 prot_Q9NST1 [peroxisome] + pmet_HMR_0665 [cytosol] → 1,2-diacylglycerol-LD-TAG pool [cytosol] + fatty acid-LD-TG3 pool [cytosol]. (No3), no gene assigned.
- 0.000252525 prot_Q9Y5X9 [peroxisome] + pmet_HMR_0665 [cytosol] → 1,2-diacylglycerol-LD-TAG pool [cytosol] + fatty acid-LD-TG3 pool [cytosol]. (No4), no gene assigned.
- 0.000252525 prot_P22760 [peroxisome] + pmet_HMR_0665 [cytosol] → 1,2-diacylglycerol-LD-TAG pool [cytosol] + fatty acid-LD-TG3 pool [cytosol]. (No5), no gene assigned.
- 4.2735e-08 prot_Q9Y4D2 [peroxisome] + pmet_HMR_0665 [cytosol] → 1,2-diacylglycerol-LD-TAG pool [cytosol] + fatty acid-LD-TG3 pool [cytosol]. (No6), no gene assigned.
- 4.2735e-08 prot_Q8NCG7 [peroxisome] + pmet_HMR_0665 [cytosol] → 1,2-diacylglycerol-LD-TAG pool [cytosol] + fatty acid-LD-TG3 pool [cytosol]. (No7), no gene assigned.
- 0.000252525 prot_P11150 [peroxisome] + pmet_HMR_0665 [cytosol] → 1,2-diacylglycerol-LD-TAG pool [cytosol] + fatty acid-LD-TG3 pool [cytosol]. (No8), no gene assigned.
- 0.000252525 prot_P19835 [peroxisome] + pmet_HMR_0665 [cytosol] → 1,2-diacylglycerol-LD-TAG pool [cytosol] + fatty acid-LD-TG3 pool [cytosol]. (No9), no gene assigned.
- 0.000252525 prot_P16233 [peroxisome] + pmet_HMR_0665 [cytosol] → 1,2-diacylglycerol-LD-TAG pool [cytosol] + fatty acid-LD-TG3 pool [cytosol]. (No10), no gene assigned.
- 0.000252525 prot_Q96AD5 [peroxisome] + pmet_HMR_0665 [cytosol] → 1,2-diacylglycerol-LD-TAG pool [cytosol] + fatty acid-LD-TG3 pool [cytosol]. (No11), no gene assigned.
- 0.000252525 prot_P07098 [peroxisome] + pmet_HMR_0665 [cytosol] → 1,2-diacylglycerol-LD-TAG pool [cytosol] + fatty acid-LD-TG3 pool [cytosol]. (No12), no gene assigned.
- 4.2735e-08 prot_P54315 [peroxisome] + pmet_HMR_0665 [cytosol] → 1,2-diacylglycerol-LD-TAG pool [cytosol] + fatty acid-LD-TG3 pool [cytosol]. (No13), no gene assigned.
- 0.000252525 prot_Q17RR3 [peroxisome] + pmet_HMR_0665 [cytosol] → 1,2-diacylglycerol-LD-TAG pool [cytosol] + fatty acid-LD-TG3 pool [cytosol]. (No14), no gene assigned.
- 0.000252525 prot_P41247 [peroxisome] + pmet_HMR_0667 [cytosol] → 1-acylglycerol-LD-TG1 pool [cytosol] + fatty acid-LD-TG2 pool [cytosol]. (No1), no gene assigned.
- 1-acylglycerol-LD-TG1 pool [cytosol] + ATP [cytosol] + 2.35007e-07 prot_Q53H12 [peroxisome] → 1-acylglycerol-3P-LD-TG1 pool [cytosol] + ADP [cytosol]. (No1), no gene assigned.
- 3.47222e-07 prot_Q05469 [peroxisome] + pmet_HMR_0667 [cytosol] → 1-acylglycerol-LD-TG1 pool [cytosol] + fatty acid-LD-TG2 pool [cytosol]. (No2), no gene assigned.
- 1.41723e-07 prot_Q9NST1 [peroxisome] + pmet_HMR_0667 [cytosol] → 1-acylglycerol-LD-TG1 pool [cytosol] + fatty acid-LD-TG2 pool [cytosol]. (No3), no gene assigned.
- 0.000252525 prot_Q9Y5X9 [peroxisome] + pmet_HMR_0667 [cytosol] → 1-acylglycerol-LD-TG1 pool [cytosol] + fatty acid-LD-TG2 pool [cytosol]. (No4), no gene assigned.
- 0.000252525 prot_P22760 [peroxisome] + pmet_HMR_0667 [cytosol] → 1-acylglycerol-LD-TG1 pool [cytosol] + fatty acid-LD-TG2 pool [cytosol]. (No5), no gene assigned.
- 4.2735e-08 prot_Q9Y4D2 [peroxisome] + pmet_HMR_0667 [cytosol] → 1-acylglycerol-LD-TG1 pool [cytosol] + fatty acid-LD-TG2 pool [cytosol]. (No6), no gene assigned.
- 4.2735e-08 prot_Q8NCG7 [peroxisome] + pmet_HMR_0667 [cytosol] → 1-acylglycerol-LD-TG1 pool [cytosol] + fatty acid-LD-TG2 pool [cytosol]. (No7), no gene assigned.
- 0.000252525 prot_P11150 [peroxisome] + pmet_HMR_0667 [cytosol] → 1-acylglycerol-LD-TG1 pool [cytosol] + fatty acid-LD-TG2 pool [cytosol]. (No8), no gene assigned.
- 0.000252525 prot_P19835 [peroxisome] + pmet_HMR_0667 [cytosol] → 1-acylglycerol-LD-TG1 pool [cytosol] + fatty acid-LD-TG2 pool [cytosol]. (No9), no gene assigned.
- 0.000252525 prot_P16233 [peroxisome] + pmet_HMR_0667 [cytosol] → 1-acylglycerol-LD-TG1 pool [cytosol] + fatty acid-LD-TG2 pool [cytosol]. (No10), no gene assigned.
- 0.000252525 prot_Q96AD5 [peroxisome] + pmet_HMR_0667 [cytosol] → 1-acylglycerol-LD-TG1 pool [cytosol] + fatty acid-LD-TG2 pool [cytosol]. (No11), no gene assigned.
- 0.000252525 prot_P07098 [peroxisome] + pmet_HMR_0667 [cytosol] → 1-acylglycerol-LD-TG1 pool [cytosol] + fatty acid-LD-TG2 pool [cytosol]. (No12), no gene assigned.
- 4.2735e-08 prot_P54315 [peroxisome] + pmet_HMR_0667 [cytosol] → 1-acylglycerol-LD-TG1 pool [cytosol] + fatty acid-LD-TG2 pool [cytosol]. (No13), no gene assigned.
- 0.000252525 prot_Q17RR3 [peroxisome] + pmet_HMR_0667 [cytosol] → 1-acylglycerol-LD-TG1 pool [cytosol] + fatty acid-LD-TG2 pool [cytosol]. (No14), no gene assigned.
- 0.000252525 prot_P41247 [peroxisome] + pmet_HMR_0668 [cytosol] → 1-acylglycerol-LD-PI pool [cytosol] + fatty acid-LD-PI pool [cytosol]. (No1), no gene assigned.
- 1-acylglycerol-LD-PI pool [cytosol] + ATP [cytosol] + 2.35007e-07 prot_Q53H12 [peroxisome] → 1-acylglycerol-3P-LD-PI pool [cytosol] + ADP [cytosol]. (No1), no gene assigned.
- 3.47222e-07 prot_Q05469 [peroxisome] + pmet_HMR_0668 [cytosol] → 1-acylglycerol-LD-PI pool [cytosol] + fatty acid-LD-PI pool [cytosol]. (No2), no gene assigned.
- 1.41723e-07 prot_Q9NST1 [peroxisome] + pmet_HMR_0668 [cytosol] → 1-acylglycerol-LD-PI pool [cytosol] + fatty acid-LD-PI pool [cytosol]. (No3), no gene assigned.
- 0.000252525 prot_Q9Y5X9 [peroxisome] + pmet_HMR_0668 [cytosol] → 1-acylglycerol-LD-PI pool [cytosol] + fatty acid-LD-PI pool [cytosol]. (No4), no gene assigned.
- 0.000252525 prot_P22760 [peroxisome] + pmet_HMR_0668 [cytosol] → 1-acylglycerol-LD-PI pool [cytosol] + fatty acid-LD-PI pool [cytosol]. (No5), no gene assigned.
- 4.2735e-08 prot_Q9Y4D2 [peroxisome] + pmet_HMR_0668 [cytosol] → 1-acylglycerol-LD-PI pool [cytosol] + fatty acid-LD-PI pool [cytosol]. (No6), no gene assigned.
- 4.2735e-08 prot_Q8NCG7 [peroxisome] + pmet_HMR_0668 [cytosol] → 1-acylglycerol-LD-PI pool [cytosol] + fatty acid-LD-PI pool [cytosol]. (No7), no gene assigned.